# Mismatch repair - Amycolatopsis sp. BJA-103
KEGG pathway amyb03430
Organism: Amycolatopsis sp. BJA-103 (Prokaryotes > Bacteria > Actinomycetota > Amycolatopsis)
The steps and any description are KEGG's general ones. This genome's genes are matched to them by orthology.
Class: Genetic Information Processing > Replication and repair

[Genes]
- BKN51_40225: ATP-dependent DNA helicase [K03657; EC 5.6.2.4]
- BKN51_38075: ATP-dependent DNA helicase PcrA [K03657; EC 5.6.2.4]
- BKN51_39715: ATP-dependent DNA helicase [K03657; EC 5.6.2.4]
- BKN51_35610: DNA helicase [K03657; EC 5.6.2.4]
- BKN51_27625: exodeoxyribonuclease VII large subunit [K03601; EC 3.1.11.6]
- BKN51_27635: exodeoxyribonuclease VII small subunit [K03602; EC 3.1.11.6]
- BKN51_01700: single-stranded DNA-binding protein [K03111]
- BKN51_33615: single-stranded DNA-binding protein [K03111]
- BKN51_21215: single-stranded DNA-binding protein [K03111]
- BKN51_22415: DNA polymerase III subunit alpha [K02337; EC 2.7.7.7]
- BKN51_25825: DNA polymerase III subunit alpha [K02337; EC 2.7.7.7]
- BKN51_31405: DNA polymerase III subunit beta [K02338; EC 2.7.7.7]
- BKN51_34015: DNA polymerase III subunit beta [K02338; EC 2.7.7.7]
- BKN51_31740: DNA polymerase III subunit gamma/tau [K02343; EC 2.7.7.7]
- BKN51_02255: DNA polymerase III subunit delta [K02340; EC 2.7.7.7]
- BKN51_31100: DNA polymerase III subunit delta' [K02341; EC 2.7.7.7]
- BKN51_09420: hypothetical protein [K02342; EC 2.7.7.7]
- BKN51_22060: hypothetical protein [K02342; EC 2.7.7.7]
- BKN51_34905: hypothetical protein [K02342; EC 2.7.7.7]
- BKN51_13185: DNA ligase (NAD(+)) LigA [K01972; EC 6.5.1.2]
- BKN51_24785: DNA ligase (NAD(+)) LigA [K01972; EC 6.5.1.2]
